Ubiquinone and other terpenoid-quinone biosynthesis in Segatella bryantii
Subsystem of 77095.0 (lanl/friendlyNets), a genome-scale metabolic model of Segatella bryantii. It holds 12 reactions and 10 genes.
The model file names no subsystems; reactions are grouped by the subsystem or pathway that their identifiers have in BiGG, VMH, KEGG or MetaCyc, so a group may be only a fragment of its pathway.

1. L-Tyrosine:2-oxoglutarate aminotransferase, EC 2.6.1.1, 2.6.1.5, 2.6.1.57
   2-Oxoglutarate + L-Tyrosine ⇌ L-Glutamate + p-hydroxyphenylpyruvate  (cytosol)
   Genes: UKK77171.1 or UKK77171.1 or UKK76034.1 or UKK77171.1 or (UKK77127.1 and UKK75487.1)

2. Chorismate hydroxymutase, EC 5.4.4.2, 5.4.99.6
   Chorismate ⇌ Isochorismate  (cytosol)
   Genes: UKK75739.1 or UKK75739.1

3. 2-succinyl-5-enolpyruvyl-6-hydroxy-3-cyclohexene-1-carboxylate synthase, EC 2.2.1.9
   Isochorismate + 2-Oxoglutarate + H+ → 2-Succinyl-5-enolpyruvyl-6-hydroxy-3-cyclohexene-1-carboxylate + CO2  (cytosol)
   Genes: UKK75738.1

4. 2-succinyl-6-hydroxy-2,4-cyclohexadiene-1-carboxylate synthase, EC 4.2.99.20
   2-Succinyl-5-enolpyruvyl-6-hydroxy-3-cyclohexene-1-carboxylate → Pyruvate + SHCHC  (cytosol)

5. (1R,6R)-6-hydroxy-2-succinylcyclohexa-2,4-diene-1-carboxylate hydrolyase (2-succinylbenzoate-forming), EC 4.2.1.113
   SHCHC → H2O + Succinylbenzoate  (cytosol)
   Genes: UKK75736.1

6. O-Succinylbenzoate:CoA ligase (AMP-forming), EC 6.2.1.26
   Succinylbenzoate + ATP + CoA → PPi + AMP + H+ + Succinylbenzoyl-CoA  (cytosol)
   Genes: UKK75735.1

7. 4-(2-carboxyphenyl)-4-oxobutanoyl-CoA dehydratase (cyclizing), EC 4.1.3.36
   H+ + Succinylbenzoyl-CoA → 1,4-Dihydroxy-2-naphthoyl-CoA + H2O  (cytosol)
   Genes: UKK75737.1

8. chorismate pyruvate-lyase (4-hydroxybenzoate-forming), EC 4.1.3.40
   Chorismate → 4-Hydroxybenzoate + Pyruvate  (cytosol)

9. all-trans-octaprenyl-diphosphate:4-hydroxybenzoate 3-octaprenyltransferase, EC 2.5.1.-, 2.5.1.39
   4-Hydroxybenzoate + Farnesylfarnesylgeraniol → 3-Octaprenyl-4-hydroxybenzoate + PPi + H+  (cytosol)

10. rxn03396, EC 1.14.13.-
   2-Octaprenyl-6-methoxyphenol + NADPH + O2 → H2O + NADP + H+ + 2-Octaprenyl-6-methoxy-1,4-benzoquinone  (cytosol)

11. rxn03397_c0, EC 2.1.1.201
   2-Octaprenyl-6-methoxy-1,4-benzoquinone + S-Adenosyl-L-methionine → 2-Octaprenyl-3-methyl-6-methoxy-1,4-benzoquinone + S-Adenosyl-homocysteine + H+  (cytosol)
   Genes: UKK76757.1

12. 2-Octaprenyl-3-methyl-6-methoxy-1,4-benzoquinone ,NADPH2:oxygen oxidoreductase, EC 1.14.13.-
   NADPH + O2 + H+ + 2-Octaprenyl-3-methyl-6-methoxy-1,4-benzoquinone → 2-Octaprenyl-3-methyl-5-hydroxy-6-methoxy-1,4-benzoquinone + H2O + NADP  (cytosol)